One subsystem of AGORA 1.03 Kluyvera ascorbata ATCC 33433, a genome-scale metabolic model of Kluyvera ascorbata ATCC 33433: 10 reactions and 13 genes.

1. 6-phospho-beta-galactosidase
   H2O + Lactose 6-phosphate → 6-Phospho-D-galactose + beta D-glucose  (cytosol)
   Genes: g.241367.CDS.719

2. galactose-6-phosphate isomerase
   6-Phospho-D-galactose ⇌ D-Tagatose 6-phosphate  (cytosol)
   Genes: g.241367.CDS.3266

3. 2-dehydro-3-deoxy-6-phosphogalactonate aldolase, EC 4.1.2.21, 4.1.2.55
   2-Dehydro-3-deoxy-D-galactonate 6-phosphate ⇌ Glyceraldehyde 3-phosphate + pyruvate  (cytosol)
   Genes: g.241367.CDS.1100

4. Tagatose-bisphosphate aldolase, EC 4.1.2.40
   D-Tagatose 1,6-biphosphate ⇌ Dihydroxyacetone phosphate + Glyceraldehyde 3-phosphate  (cytosol)
   Genes: g.241367.CDS.900

5. b-galactosidase, EC 3.2.1.108, 3.2.1.23
   H2O + Lactose → D-Galactose + D-glucose  (cytosol)
   Genes: (g.241367.CDS.572 or g.241367.CDS.619 or g.241367.CDS.1287) or (g.241367.CDS.619 or g.241367.CDS.1287 or g.241367.CDS.572)

6. Galactokinase
   ATP + D-Galactose → ADP + (2R,3R,4S,5R,6R)-3,4,5-trihydroxy-6-(hydroxymethyl)oxan-2-yl phosphate + H+  (cytosol)
   Genes: g.241367.CDS.232

7. Galactose-1-Phosphate Uridylyltransferase, EC 2.7.7.10, 2.7.7.64
   (2R,3R,4S,5R,6R)-3,4,5-trihydroxy-6-(hydroxymethyl)oxan-2-yl phosphate + H+ + UTP ⇌ Diphosphate + UDP-D-galactose(2-)  (cytosol)
   Genes: g.241367.CDS.337

8. UDPglucose 4-Epimerase, EC 5.1.3.2
   UDPglucose ⇌ UDP-D-galactose(2-)  (cytosol)
   Genes: g.241367.CDS.4035 or g.241367.CDS.425

9. UDPglucose-Hexose-1-Phosphate Uridylyltransferase, EC 2.7.7.12
   (2R,3R,4S,5R,6R)-3,4,5-trihydroxy-6-(hydroxymethyl)oxan-2-yl phosphate + UDPglucose ⇌ D-Glucose 1-phosphate + UDP-D-galactose(2-)  (cytosol)

10. UTP-Glucose-1-Phosphate Uridylyltransferase
   D-Glucose 1-phosphate + H+ + UTP ⇌ Diphosphate + UDPglucose  (cytosol)
   Genes: g.241367.CDS.4250 or g.241367.CDS.3315

Subsystem: Galactose metabolism